. (ModelSEED/MicrobiomeNotebooks): Pentose phosphate pathway
Organism: Ligilactobacillus ruminis ATCC 25644
12 reactions and 11 genes.
The model file names no subsystems; reactions are grouped by the subsystem or pathway that their identifiers have in BiGG, VMH, KEGG or MetaCyc, so a group may be only a fragment of its pathway.

- ATP + D-Ribose => ADP + H+ + ribose-5-phosphate in the cytosol. ATP:D-ribose 5-phosphotransferase (EC 2.7.1.15), encoded by HPANHD_08255.
- ribose-5-phosphate <=> D-Ribulose5-phosphate in the cytosol. D-ribose-5-phosphate aldose-ketose-isomerase (EC 5.3.1.6), encoded by HPANHD_02030 or HPANHD_09080 or HPANHD_09080.
- D-Ribulose5-phosphate <=> D-Xylulose5-phosphate in the cytosol. D-Ribulose-5-phosphate 3-epimerase (EC 5.1.3.1), encoded by HPANHD_06785.
- Phosphate + D-Xylulose5-phosphate => H2O + Glyceraldehyde3-phosphate + Acetylphosphate in the cytosol. D-Xylulose 5-phosphate D-glyceraldehyde-3-phosphate-lyase (adding phosphate; acetyl-phosphate-forming) (EC 4.1.2.22, 4.1.2.9), encoded by HPANHD_09455.
- Glyceraldehyde3-phosphate + Sedoheptulose7-phosphate <=> ribose-5-phosphate + D-Xylulose5-phosphate in the cytosol. Sedoheptulose-7-phosphate:D-glyceraldehyde-3-phosphate glycolaldehyde transferase (EC 2.2.1.1), encoded by HPANHD_02775.
- ATP + ribose-5-phosphate <=> AMP + H+ + PRPP in the cytosol. ATP:D-ribose-5-phosphate diphosphotransferase (EC 2.7.6.1), encoded by HPANHD_02635 or HPANHD_09105.
- Acetaldehyde + Glyceraldehyde3-phosphate => deoxyribose-5-phosphate in the cytosol. 2-deoxy-D-ribose-5-phosphate acetaldehyde-lyase (D-glyceraldehyde-3-phosphate-forming) (EC 4.1.2.4), no gene assigned.
- ADP + H+ + deoxyribose-5-phosphate <=> ATP + Thyminose in the cytosol. Deoxyribokinase (EC 2.7.1.15), encoded by HPANHD_08255.
- deoxyribose-5-phosphate => deoxyribose-1-phosphate in the cytosol. 2-Deoxy-D-ribose 1-phosphate 1,5-phosphomutase (EC 5.4.2.7), no gene assigned.
- ATP + Glycerate => ADP + H+ + 2-Phospho-D-glycerate in the cytosol. ATP:(R)-glycerate 2-phosphotransferase (EC 2.7.1.-, 2.7.1.165, 2.7.1.31), encoded by HPANHD_02605.
- H2O + 6-phospho-D-glucono-1-5-lactone => H+ + 6-Phospho-D-gluconate in the cytosol. 6-Phospho-D-glucono-1,5-lactone lactonohydrolase (EC 3.1.1.31), encoded by HPANHD_04290.
- NADP + 6-Phospho-D-gluconate => NADPH + CO2 + D-Ribulose5-phosphate in the cytosol. 6-Phospho-D-gluconate:NADP+ 2-oxidoreductase (decarboxylating) (EC 1.1.1.351, 1.1.1.44), encoded by HPANHD_06975.